One subsystem of Path2Models BMID000000140636, a genome-scale metabolic model of Bacteroides vulgatus (strain ATCC 8482 / DSM 1447 / NCTC 11154): 5 reactions and 5 genes.
The model assigns no subsystems; reactions are grouped by the KEGG pathway of their KEGG reaction, so a group may be only a fragment of its pathway. Arrows are two-way because the pipeline did not curate directions.

- H(+) + cis,cis-muconate <-> 5-oxo-2,5-dihydro-2-furylacetate in the intracellular. 2,5-Dihydro-5-oxofuran-2-acetate lyase (decyclizing) (EC 5.5.1.1), encoded by MetaCyc_GH96_2411_MONOMER.
- pyruvate + acetaldehyde <-> 4-hydroxy-2-oxopentanoate in the intracellular. 4-hydroxy-2-oxopentanoate pyruvate-lyase (acetaldehyde-forming) (EC 4.1.3.39), encoded by BVU_RS13385 or BVU_RS20230 or MetaCyc_GH96_4026_MONOMER.
- H(+) + NADH(2-) + acetyl-CoA(4-) <-> CoA + acetaldehyde + NAD(+) in the intracellular. acetaldehyde:NAD+ oxidoreductase (CoA-acetylating) (EC 1.2.1.10), encoded by MetaCyc_GH96_1786_MONOMER.
- 2-Hydroxymuconate semialdehyde + H2O + NAD(+) <-> H(+) + NADH(2-) + (3E)-2-oxohex-3-enedioate in the intracellular. 2-Hydroxymuconate semialdehyde:NAD+ 6-oxidoreductase (EC 1.2.1.-, 1.2.1.32, 1.2.1.85), encoded by MetaCyc_GH96_1786_MONOMER.
- H(+) + (3E)-2-oxohex-3-enedioate <-> CO(2) + 2-Hydroxy-2,4-pentadienoate in the intracellular. 4-Oxalocrotonate carboxy-lyase (EC 4.1.1.77), no gene assigned.

Genes: BVU_RS13385, BVU_RS20230, MetaCyc_GH96_4026_MONOMER, MetaCyc_GH96_2411_MONOMER, MetaCyc_GH96_1786_MONOMER

Subsystem: Benzoate degradation